Ubiquinone and other terpenoid-quinone biosynthesis in Enterococcus mundtii crl1656
Subsystem of AGORA2 Enterococcus mundtii crl1656, a genome-scale metabolic model of Enterococcus mundtii crl1656, version 2.01. It holds 21 reactions and 6 genes.

1. Chorismate pyruvate lyase (CHRPL), EC 4.1.3.40
   chorismate => 4-hydroxybenzoate + Pyruvate  (cytosol)

2. Hydroxybenzoate octaprenyltransferase (HBZOPT), EC 2.5.1.39
   4-hydroxybenzoate + all-trans-Octaprenyl diphosphate => 3-Octaprenyl-4-hydroxybenzoate + Diphosphate  (cytosol)

3. Octaprenyl-hydroxybenzoate decarboxylase (OPHBDC), EC 4.1.1.-
   3-Octaprenyl-4-hydroxybenzoate + H+ => 2-Octaprenylphenol + CO2  (cytosol)

4. R04987 (NOPHMO), EC 1.14.13.-
   2-Octaprenylphenol + H+ + NADPH + O2 => 2-Octaprenyl-6-hydroxyphenol + H2O + NADP+  (cytosol)
   Genes: IOW_RS0102610

5. 2-octaprenyl-6-hydroxyphenol methylase (OHPHM), EC 2.1.1.222, 2.1.1.64
   2-Octaprenyl-6-hydroxyphenol + S-Adenosyl-L-methionine => 2-Octaprenyl-6-methoxyphenol + S-Adenosyl-L-homocysteine + H+  (cytosol)

6. 2-octaprenyl-6-methoxyphenol hydroxylase (anaerobic) (OMPHHX3), EC 1.14.13.-
   2-Octaprenyl-6-methoxyphenol + 2 ATP + 3 H2O + NAD+ => 2-Octaprenyl-6-methoxy-1,4-benzoquinol + 2 ADP + 3 H+ + NADH + 2 phosphate  (cytosol)

7. 2-Octaprenyl-6-methoxy-benzoquinol methylase (OMBZLM), EC 2.1.1.201
   2-Octaprenyl-6-methoxy-1,4-benzoquinol + S-Adenosyl-L-methionine => 2-Octaprenyl-3-methyl-6-methoxy- 1,4-benzoquinol + S-Adenosyl-L-homocysteine + H+  (cytosol)

8. 2-Octaprenyl-3-methyl-6-methoxy-1,4-benzoquinol hydroxylase (anaerobic) (OMMBLHX3), EC 1.14.13.-
   2-Octaprenyl-3-methyl-6-methoxy- 1,4-benzoquinol + 2 ATP + 3 H2O + NAD+ => 2-Octaprenyl-3-methyl-5-hydroxy-6-methoxy-1,4-benzoquinol + 2 ADP + 3 H+ + NADH + 2 phosphate  (cytosol)

9. 3-Dimethylubiquinonol 3-methyltransferase (DMQMT), EC 2.1.1.64
   2-Octaprenyl-3-methyl-5-hydroxy-6-methoxy-1,4-benzoquinol + S-Adenosyl-L-methionine => S-Adenosyl-L-homocysteine + H+ + Ubiquinol-8  (cytosol)

10. S-adenosylmethione:2-demthylmenaquinone methyltransferase (menaquinone 7), reversed (AMMQT7rev), EC 2.1.1.163
   S-Adenosyl-L-homocysteine + H+ + Menaquinone 7 => 2-Demethylmenaquinone 7 + S-Adenosyl-L-methionine  (cytosol)

11. 1,4-dihydroxy-2-naphthoate polyprenyltransferase (DHNAOT7), EC 2.5.1.74
   2-Demethylmenaquinone 7 + CO2 + NADH + Diphosphate => 1,4-Dihydroxy-2-naphthoate + all-trans-Heptaprenyl diphosphate + NAD+  (cytosol)

12. 1,4-dihydroxy-2-naphthoate octaprenyltransferase (DHNAOT4), EC 2.5.1.74
   1,4-Dihydroxy-2-naphthoate + H+ + all-trans-Octaprenyl diphosphate => 2-Demethylmenaquinol 8 + CO2 + Diphosphate  (cytosol)

13. S-adenosylmethione:2-demthylmenaquinole methyltransferase (menaquinone 8) (AMMQLT8), EC 2.1.1.163
   2-Demethylmenaquinol 8 + S-Adenosyl-L-methionine => S-Adenosyl-L-homocysteine + H+ + Menaquinol 8  (cytosol)

14. 2-heptaprenyl-1,4-naphthoquinone methyltransferase (EC 2.1.1.163) (PHYQS), EC 2.1.1.-
   S-Adenosyl-L-methionine + Demethylphylloquinone <=> S-Adenosyl-L-homocysteine + H+ + phylloquinone  (cytosol)
   Genes: IOW_RS0106300

15. S-adenosylmethione:2-demthylmenaquinone methyltransferase (menaquinone 8) (AMMQT8)
   2-Demethylmenaquinone 8 + S-Adenosyl-L-methionine => S-Adenosyl-L-homocysteine + H+ + Menaquinone 8  (cytosol)
   Genes: IOW_RS0106300

16. 2-Octaprenylphenol hydroxylase (anaerobic) (OPHHX3)
   2-Octaprenylphenol + 2 ATP + 3 H2O + NAD+ => 2-Octaprenyl-6-hydroxyphenol + 2 ADP + 3 H+ + NADH + 2 phosphate  (cytosol)

17. 2-succinyl-6-hydroxy-2,4-cyclohexadiene-1-carboxylate synthase (SHCHCS3), EC 4.2.99.20
   2-Succinyl-5-enolpyruvyl-6-hydroxy-3-cyclohexene-1-carboxylate => 2-Succinyl-6-hydroxy-2,4-cyclohexadiene-1-carboxylate + Pyruvate  (cytosol)
   Genes: IOW_RS0115100

18. O-succinylbenzoate-CoA synthase (SUCBZS), EC 4.2.1.-
   2-Succinyl-6-hydroxy-2,4-cyclohexadiene-1-carboxylate => H2O + o-Succinylbenzoate  (cytosol)
   Genes: IOW_RS0106355

19. o-succinylbenzoate-CoA ligase (SUCBZL), EC 6.2.1.26
   ATP + CoA + o-Succinylbenzoate => AMP + Diphosphate + O-Succinylbenzoyl-CoA  (cytosol)
   Genes: IOW_RS0110435

20. 1,4-dihydroxy-2-naphthoyl-CoA synthase (DHNAS)
   H+ + O-Succinylbenzoyl-CoA => 1,4-Dihydroxy-2-naphthoyl-CoA + H2O  (cytosol)
   Genes: IOW_RS0110440

21. naphthoate synthase (NPHS), EC 4.1.3.36
   O-Succinylbenzoyl-CoA => CoA + 1,4-Dihydroxy-2-naphthoate  (cytosol)
   Genes: IOW_RS0110440

Genes: IOW_RS0106300, IOW_RS0110440, IOW_RS0102610, IOW_RS0115100, IOW_RS0110435, IOW_RS0106355